Nicotinate and nicotinamide metabolism in Lactiplantibacillus plantarum WJL
Subsystem of Lactobacillus plantarum WJL (Tjmoutinho/Lactobacillus), a genome-scale metabolic model of Lactiplantibacillus plantarum WJL. It holds 8 reactions and 9 genes.
The model file names no subsystems; reactions are grouped by the subsystem or pathway that their identifiers have in BiGG, VMH, KEGG or MetaCyc, so a group may be only a fragment of its pathway.

reaction | equation | compartment | EC | gene rule | PMID
rxn00938_c: Nicotinamide amidohydrolase | H2O + Nicotinamide → NH3 + Niacin | cytosol | 3.5.1.19, 3.5.1.4 | 1350466_._4_._peg_._1303 | -
rxn01265_c: Nicotinate D-ribonucleotide:diphosphate phosphoribosyltransferase | PPi + Nicotinate ribonucleotide ⇌ PRPP + Niacin | cytosol | 2.4.2.11 | 1350466_._4_._peg_._1433 or 1350466_._4_._peg_._2727 | -
rxn02402_c: Nicotinate-nucleotide:pyrophosphate phosphoribosyltransferase (carboxylating) | H+ + PRPP + Quinolinate → CO2 + PPi + Nicotinate ribonucleotide | cytosol | 2.4.2.19 | 1350466_._4_._peg_._3298 | -
rxn02155_c: ATP:nicotinamide-nucleotide adenylyltransferase | ATP + Nicotinate ribonucleotide ⇌ PPi + Deamido-NAD | cytosol | 2.7.7.1, 2.7.7.18 | 1350466_._4_._peg_._372 or 1350466_._4_._peg_._372 | -
rxn00138_c: deamido-NAD+:ammonia ligase (AMP-forming) | ATP + NH3 + Deamido-NAD → NAD + PPi + AMP + 2 H+ | cytosol | 6.3.1.5, 6.3.5.1 | 1350466_._4_._peg_._2728 | -
rxn01671_c: ATP:N-ribosylnicotinamide 5'-phosphotransferase | ATP + N-Ribosylnicotinamide ⇌ ADP + H+ + Nicotinamide ribonucleotide | cytosol | 2.7.1.22 | 1350466_._4_._peg_._2993 or 1350466_._4_._peg_._797 | -
rxn00105_c: ATP:nicotinamide-nucleotide adenylyltransferase | ATP + Nicotinamide ribonucleotide ⇌ NAD + PPi | cytosol | 2.7.7.1, 2.7.7.18 | 1350466_._4_._peg_._372 | -
rxn00077_c: ATP:NAD+ 2'-phosphotransferase | ATP + NAD ⇌ NADP + ADP + H+ | cytosol | 2.7.1.23 | 1350466_._4_._peg_._970 | -